Tyrosine metabolism in Lactobacillus paracasei Zhang
Subsystem of AGORA2 Lactobacillus paracasei Zhang, a genome-scale metabolic model of Lactobacillus paracasei Zhang, version 2.01. It holds 6 reactions and 24 genes.
Reactions are grouped by the subsystem they have in other AGORA2 strains.

1. 3, 4-Dihydroxyphenylethyleneglycol:NAD+ Oxidoreductase, EC 1.1.1.1
   3,4-Dihydroxymandelaldehyde + H+ + NADH <-> 3,4-Dihydroxyphenylethyleneglycol + NAD+  (cytoplasm)
   Genes: LCAZH_RS03570 or LCAZH_RS00145 or WP_003568411.1 or LCAZH_RS10390

2. 3-Maleylpyruvate cis-trans-isomerase
   Maleylpyruvate <-> 3-Fumarylpyruvate  (cytoplasm)
   Genes: WP_003571321.1 or WP_003565921.1

3. prephenate dehydrogenase, EC 1.3.1.12
   NAD+ + Prephenate -> 3-(4-hydroxyphenyl)pyruvate + CO2 + NADH  (cytoplasm)

4. 4-Hydroxyphenylpyruvate:oxygen oxidoreductase (decarboxylating)
   2 3-(4-hydroxyphenyl)pyruvate + O2 -> 2 4-hydroxyphenylacetate + 2 CO2  (cytoplasm)
   Genes: WP_013245428.1 or WP_003566048.1 or LCAZH_RS10005 or WP_003605737.1 or LCAZH_RS08515

5. Tyrosine Transaminase, EC 2.6.1.1, 2.6.1.5, 2.6.1.57, 2.6.1.9
   2-Oxoglutarate + L-tyrosine <-> 3-(4-hydroxyphenyl)pyruvate + L-glutamate  (cytoplasm)
   Genes: 498216.5.1326_17_20.peg or 498216.5.1326_17_20.peg or 498216.5.1336_20_17.peg or 498216.5.1336_20_17.peg or 498216.5.1386_21.peg or 498216.5.1993_18.peg or 498216.5.2459_21.peg or 498216.5.317_21.peg or 498216.5.740_18.peg or 498216.5.763_21.peg

6. ATP:[protein]-L-tyrosine O-phosphotransferase (receptor-type)
   ATP + H+ + Protein tyrosine <-> Protein Tyrosine Phosphate + ADP  (cytoplasm)
   Genes: WP_013246041.1 or LCAZH_RS06780 or WP_043926006.1 or WP_003567750.1 or WP_003570792.1